blankName (bsc-life/mteapy): Heme synthesis
Organism: Homo sapiens
4 reactions and 2 genes.

- 3 O2 + 2 protoporphyrinogen IX → 6 H2O + 2 protoporphyrin in the mitochondria. Protoporphyrinogen Oxidase, Mitochondrial (EC 1.3.3.4), encoded by PPOX. PMID 8771201. MetaNetX MNXR103128.
- Fe2+ + protoporphyrin → 2 H+ + heme in the mitochondria. Ferrochelatase, Mitochondrial (EC 4.99.1.1), encoded by FECH. PMID 7983009, 11175906, 11215517, 11853551, 11947230, 1624416, 182145, 2310748, 3196293, 3702737, 406931, 6425295, 7309736, 8818224, 9712849, 9808757. Rhea 22586, 22584; KEGG R00310; MetaNetX MNXR99471.
- 1.5 O2 + protoporphyrinogen IX → 3 H2O + protoporphyrin in the cytosol. Protoporphyrinogen Oxidase (Aerobic), no gene assigned. PMID 21749716. MetaNetX MNXR103128.
- Fe2+ + protoporphyrin → 2 H+ + heme in the cytosol. Ferrochelatase, Cytosol, no gene assigned. PMID 21749716. MetaNetX MNXR99471.

Genes: FECH, PPOX